A KEGG organism pathway
Organism: Rhodococcus sp. WB1 (Prokaryotes > Bacteria > Actinomycetota > Rhodococcus)
Derived from the reference map by orthology, which does not show that the pathway is active here.

## Interactions and regulation (reference wiring, genes placed by orthology)
  Key: -> activation, -| inhibition, => induced expression, =| repressed expression, --- binding, -+- dissociation, ..> indirect effect, -/- lost interaction, ... state change.
  A4U64_02090 [nagZ] -| A4U64_10760 [blaI] (indirect effect)
  beta-Lactam antibiotics -| A4U64_09365 [ftsI]
  beta-Lactam antibiotics -> A4U64_10755 [blaR1]
  A4U64_10755 [blaR1] -| A4U64_10760 [blaI]

## Genes
  A4U64_02090: beta-glucosidase [K01207; EC 3.2.1.52]
  A4U64_10755: Zn-dependent protease with chaperone function [K02172]
  A4U64_10760: transcriptional regulator [K02171]
  A4U64_18350: class
  A4U64_09365: cell division protein FtsI [K03587; EC 3.4.16.4]

Name of this pathway: beta-Lactam resistance - Rhodococcus sp. WB1
KEGG pathway rhow01501
Class: Human Diseases > Drug resistance: antimicrobial

## Modules complete in this genome
  beta-Lactam resistance, Bla system (M00627)
